A KEGG organism pathway
Organism: Sylvia atricapilla (blackcap) (Eukaryotes > Animals > Birds > Passeriformes)
Derived from the reference map by orthology, which does not show that the pathway is active here.
Only part of this genome's gene assignments is listed here. (part 8 of 12)

[Further reactions]
  Folinic acid <=> 5,10-Methenyltetrahydrofolate. ATP + Folinic acid + H+ <=> ADP + Orthophosphate + 5,10-Methenyltetrahydrofolate (R02301, EC 6.3.3.2). Catalysed by 5-formyltetrahydrofolate cyclo-ligase: MTHFS (136366994).
  5,10-Methenyltetrahydrofolate <=> 5-Formiminotetrahydrofolate. 5-Formiminotetrahydrofolate + H+ <=> 5,10-Methenyltetrahydrofolate + Ammonia (R02302, EC 4.3.1.4). Catalysed by glutamate formiminotransferase / formiminotetrahydrofolate cyclodeaminase: FTCD.
  Tetrahydrofolate <=> 10-Formyltetrahydrofolate. L-Methionyl-tRNA + 10-Formyltetrahydrofolate <=> Tetrahydrofolate + N-Formylmethionyl-tRNA (R03940, EC 2.1.2.9). Catalysed by methionyl-tRNA formyltransferase: MTFMT (136366925).
  Folate <=> Tetrahydrofolate. Tetrahydrofolate + 2 NADP+ <=> Folate + 2 NADPH + 2 H+ (R00940, EC 1.5.1.3). Catalysed by dihydrofolate reductase: DHFR.
  Dihydrofolate <=> Folate. Dihydrofolate + NADP+ <=> Folate + NADPH + H+ (R02236, EC 1.5.1.3). Catalysed by dihydrofolate reductase: DHFR.
  L-Methionine <=> 4-Methylthio-2-oxobutanoic acid. L-Methionine + H2O + Oxygen <=> 4-Methylthio-2-oxobutanoic acid + Ammonia + Hydrogen peroxide (R00648, EC 1.4.3.2). Catalysed by L-amino-acid oxidase: IL4I1.
  Thiosulfate <=> Sulfite. Thiosulfate + Cyanide ion <=> Sulfite + Thiocyanate (R01931, EC 2.8.1.1). Catalysed by thiosulfate/3-mercaptopyruvate sulfurtransferase: MPST, 136361925.
  ADP <=> AMP. ADP + H2O <=> AMP + Orthophosphate (R00122, EC 3.6.1.5). Catalysed by apyrase: ENTPD3, ENTPD1, ENTPD8, 136369633, 136369634.
  AMP <=> Adenosine. ATP + Adenosine <=> ADP + AMP (R00185, EC 2.7.1.20). Catalysed by adenosine kinase: ADK (136364269).
  Adenosine <=> Adenine. Adenosine + Orthophosphate <=> Adenine + alpha-D-Ribose 1-phosphate (R01561, EC 2.4.2.1). Catalysed by purine-nucleoside phosphorylase: PNP; purine-nucleoside/S-methyl-5'-thioadenosine phosphorylase / adenosine deaminase: LACC1.
  AMP <=> Adenine. AMP + Diphosphate <=> Adenine + 5-Phospho-alpha-D-ribose 1-diphosphate (R00190, EC 2.4.2.7). Catalysed by adenine phosphoribosyltransferase: APRT (136366416).
  P1,P4-Bis(5'-adenosyl)tetraphosphate <=> ATP. P1,P4-Bis(5'-adenosyl)tetraphosphate + H2O <=> ATP + AMP (R00184, EC 3.6.1.17). Catalysed by bis(5'-nucleosidyl)-tetraphosphatase: NUDT2 (136373680).
  ATP <=> AMP. ATP + H2O <=> AMP + Diphosphate (R00087, EC 3.6.1.9). Catalysed by ectonucleotide pyrophosphatase/phosphodiesterase family member 1/3: ENPP1, ENPP3.
  ATP <=> 3',5'-Cyclic AMP. ATP <=> 3',5'-Cyclic AMP + Diphosphate (R00089, EC 4.6.1.1). Catalysed by adenylate cyclase 1: ADCY1; adenylate cyclase 2: ADCY2; adenylate cyclase 5: ADCY5; adenylate cyclase 6: ADCY6; adenylate cyclase 7: ADCY7; adenylate cyclase 8: ADCY8; adenylate cyclase 9: ADCY9.
  3',5'-Cyclic AMP <=> AMP. 3',5'-Cyclic AMP + H2O <=> AMP (R00191, EC 3.1.4.17, 3.1.4.53). Catalysed by cAMP-specific phosphodiesterase 4: PDE4B (136365063), PDE4C (136371978), 136375053; cGMP-inhibited 3',5'-cyclic phosphodiesterase B: PDE3B; dual 3',5'-cyclic-AMP and -GMP phosphodiesterase 11: PDE11A; calcium/calmodulin-dependent 3',5'-cyclic nucleotide phosphodiesterase: PDE1A, PDE1C; cGMP-dependent 3',5'-cyclic phosphodiesterase: PDE2A; high affinity cAMP-specific 3',5'-cyclic phosphodiesterase 7: PDE7B (136359200), PDE7A (136369205); high affinity cAMP-specific and IBMX-insensitive 3',5'-cyclic phosphodiesterase 8: PDE8A (136367024), PDE8B (136374603); cAMP and cAMP-inhibited cGMP 3',5'-cyclic phosphodiesterase 10: PDE10A; cGMP-inhibited 3',5'-cyclic phosphodiesterase A: PDE3A.
  dATP <=> dADP. dATP + Pyruvate <=> dADP + Phosphoenolpyruvate (R01138, EC 2.7.1.40). Catalysed by pyruvate kinase: PKM.
  dADP <=> dAMP. ATP + dAMP <=> ADP + dADP (R01547, EC 2.7.4.3). Catalysed by adenylate kinase: AK7, AK5, AK4, AK1, AK8, AK2; adenylate kinase: AK6; adenylate/nucleoside-diphosphate kinase: AK9.
  dAMP <=> Deoxyadenosine. dAMP + H2O <=> Deoxyadenosine + Orthophosphate (R02088, EC 3.1.3.5, 3.1.3.89). Catalysed by 5'-nucleotidase: NT5C1B, 136362422, NT5C2, NT5M, NT5C, NT5C1A, 136372522; 5'-deoxynucleotidase: HDDC2; 5'-nucleotidase: NT5E.
  Deoxyadenosine <=> Deoxyinosine. Deoxyadenosine + H2O <=> Deoxyinosine + Ammonia (R02556, EC 3.5.4.4). Catalysed by adenosine deaminase: ADA; adenosine deaminase CECR1: ADA2.
  Deoxyadenosine <=> Adenine. Deoxyadenosine + Orthophosphate <=> Adenine + 2-Deoxy-D-ribose 1-phosphate (R02557, EC 2.4.2.1). Catalysed by purine-nucleoside phosphorylase: PNP.
  dAMP <=> Deoxyadenosine. ATP + Deoxyadenosine <=> ADP + dAMP (R02089, EC 2.7.1.76). Catalysed by deoxycitidine/deoxyadenosine/deoxyguanosine kinase: DCK, 136367472.
  Hydrogen sulfide <=> S-Sulfanylglutathione. Hydrogen sulfide + Glutathione + Quinone <=> S-Sulfanylglutathione + Hydroquinone (R11929, EC 1.8.5.8). Catalysed by eukaryotic sulfide quinone oxidoreductase: SQOR (136367040).
  Cob(I)yrinate a,c diamide <=> Adenosyl cobyrinate a,c diamide. Cob(I)yrinate a,c diamide + ATP <=> Adenosyl cobyrinate a,c diamide + Triphosphate (R05220, EC 2.5.1.17). Catalysed by cob(I)alamin adenosyltransferase: MMAB.
  1-(5'-Phosphoribosyl)-5-amino-4-imidazolecarboxamide <=> 5-Amino-4-imidazolecarboxyamide. 1-(5'-Phosphoribosyl)-5-amino-4-imidazolecarboxamide + Diphosphate <=> 5-Amino-4-imidazolecarboxyamide + 5-Phospho-alpha-D-ribose 1-diphosphate (R04378, EC 2.4.2.7). Catalysed by adenine phosphoribosyltransferase: APRT.
  Hypoxanthine <=> Deoxyinosine. Deoxyinosine + Orthophosphate <=> Hypoxanthine + 2-Deoxy-D-ribose 1-phosphate (R02748, EC 2.4.2.1). Catalysed by purine-nucleoside phosphorylase: PNP.
  IMP <=> GMP. IMP + Ammonia + NADP+ <=> GMP + NADPH + H+ (R01134, EC 1.7.1.7). Catalysed by GMP reductase: GMPR (136364538).
  Dimethylallyl diphosphate <=> tRNA containing 6-isopentenyladenosine. Dimethylallyl diphosphate + tRNA adenine <=> Diphosphate + tRNA containing 6-isopentenyladenosine (R01122, EC 2.5.1.75). Catalysed by tRNA dimethylallyltransferase: TRIT1 (136371373).
  3-Methyl-2-oxobutanoic acid <=> [Dihydrolipoyllysine-residue (2-methylpropanoyl)transferase] S-(2-methylpropanoyl)dihydrolipoyllysine. 3-Methyl-2-oxobutanoic acid + Enzyme N6-(lipoyl)lysine <=> [Dihydrolipoyllysine-residue (2-methylpropanoyl)transferase] S-(2-methylpropanoyl)dihydrolipoyllysine + CO2 (R01701, EC 1.2.4.4). Catalysed by 2-oxoisovalerate dehydrogenase E1 component subunit beta: BCKDHB.
  2-Oxobutanoate <=> 2-(alpha-Hydroxypropyl)thiamine diphosphate. 2-Oxobutanoate + Thiamin diphosphate <=> 2-(alpha-Hydroxypropyl)thiamine diphosphate + CO2 (R10996, EC 1.2.4.4). Catalysed by 2-oxoisovalerate dehydrogenase E1 component subunit beta: BCKDHB.
  2-(alpha-Hydroxypropyl)thiamine diphosphate <=> Enzyme N6-(S-propyldihydrolipoyl)lysine. 2-(alpha-Hydroxypropyl)thiamine diphosphate + Enzyme N6-(lipoyl)lysine <=> Enzyme N6-(S-propyldihydrolipoyl)lysine + Thiamin diphosphate (R10997, EC 1.2.4.4). Catalysed by 2-oxoisovalerate dehydrogenase E1 component subunit beta: BCKDHB.
  (S)-3-Methyl-2-oxopentanoic acid <=> [Dihydrolipoyllysine-residue (2-methylpropanoyl)transferase] S-(2-methylbutanoyl)dihydrolipoyllysine. (S)-3-Methyl-2-oxopentanoic acid + Enzyme N6-(lipoyl)lysine <=> [Dihydrolipoyllysine-residue (2-methylpropanoyl)transferase] S-(2-methylbutanoyl)dihydrolipoyllysine + CO2 (R04225, EC 1.2.4.4). Catalysed by 2-oxoisovalerate dehydrogenase E1 component subunit beta: BCKDHB.
  (S)-2-Methylbutanoyl-CoA <=> [Dihydrolipoyllysine-residue (2-methylpropanoyl)transferase] S-(2-methylbutanoyl)dihydrolipoyllysine. (S)-2-Methylbutanoyl-CoA + Enzyme N6-(dihydrolipoyl)lysine <=> CoA + [Dihydrolipoyllysine-residue (2-methylpropanoyl)transferase] S-(2-methylbutanoyl)dihydrolipoyllysine (R03174, EC 2.3.1.168). Catalysed by 2-oxoisovalerate dehydrogenase E2 component (dihydrolipoyl transacylase): DBT.
  D-Fructose <=> D-Fructose 6-phosphate. ATP + D-Fructose <=> ADP + D-Fructose 6-phosphate (R00760, EC 2.7.1.1). Catalysed by hexokinase: HK1, 136364421, HK3, HK2.
  D-Fructose <=> D-Fructose 1-phosphate. ATP + D-Fructose <=> ADP + D-Fructose 1-phosphate (R00866, EC 2.7.1.3). Catalysed by ketohexokinase: KHK (136358628).
  D-Fructose 1-phosphate <=> Glycerone phosphate. D-Fructose 1-phosphate <=> Glycerone phosphate + D-Glyceraldehyde (R02568, EC 4.1.2.13). Catalysed by fructose-bisphosphate aldolase, class I: ALDOC, 136374495.
  alpha-D-Glucose <=> beta-D-Glucose (R01602, EC 5.1.3.3). Catalysed by aldose 1-epimerase: GALM.
  beta-D-Glucose <=> beta-D-Glucose 6-phosphate. ATP + beta-D-Glucose <=> ADP + beta-D-Glucose 6-phosphate (R01600, EC 2.7.1.1, 2.7.1.2). Catalysed by hexokinase: HK1, 136364421, HK3, HK2; glucokinase: GCK.
  beta-D-Glucose <=> beta-D-Glucose 6-phosphate. beta-D-Glucose + ADP <=> beta-D-Glucose 6-phosphate + AMP (R09086, EC 2.7.1.147). Catalysed by ADP-dependent glucokinase: ADPGK.
  alpha-D-Glucose <=> Dextrin. Dextrin + H2O <=> D-Glucose + Dextrin (R01791, EC 3.2.1.3). Catalysed by maltase-glucoamylase: SI (136365725).
  alpha-D-Glucose 6-phosphate <=> alpha-D-Glucose. alpha-D-Glucose 6-phosphate + H2O <=> alpha-D-Glucose + Orthophosphate (R01788, EC 3.1.3.9). Catalysed by glucose-6-phosphatase: G6PC2 (136363848), G6PC1 (136372255), G6PC3 (136372368).
  (Man)1 (Ser/Thr)1 <=> (GlcNAc)1 (Man)1 (Ser/Thr)1. UDP-N-acetyl-D-glucosamine + G13027 <=> UDP + G13026 (R07619, EC 2.4.1.-). Catalysed by beta-1,2-N-acetylglucosaminyltransferase: POMGNT1 (136364831).
  (GlcNAc)1 (Man)1 (Ser/Thr)1 <=> (GlcNAc)2 (Man)1 (Ser/Thr)1. UDP-N-acetyl-D-glucosamine + G13026 <=> UDP + G13028 (R07621, EC 2.4.1.-). Catalysed by mannosyl alpha-1,6-glycoprotein beta-1,6-N-acetyl-glucosaminyltransferase, isozyme B: MGAT5B.
  CTP <=> CMP. CTP + H2O <=> CMP + Diphosphate (R00515, EC 3.6.1.9, 3.6.1.-). Catalysed by ectonucleotide pyrophosphatase/phosphodiesterase family member 1/3: ENPP1, ENPP3; putative bifunctional nucleoside triphosphate pyrophosphatase / methyltransferase: ASMTL (136357899).
  CMP <=> Cytidine. CMP + H2O <=> Cytidine + Orthophosphate (R00511, EC 3.1.3.5). Catalysed by 5'-nucleotidase: NT5C1B, 136362422, NT5C2, NT5M, NT5C, NT5C1A, 136372522; 5'-nucleotidase: NT5E.
  Cytidine <=> Uridine. Cytidine + H2O <=> Uridine + Ammonia (R01878, EC 3.5.4.5). Catalysed by cytidine deaminase: CDA (136370659).
  Malonate <=> Malonyl-CoA. ATP + Malonate + CoA <=> AMP + Diphosphate + Malonyl-CoA (R12300, EC 6.2.1.76, 6.2.1.-). Catalysed by malonyl-CoA/methylmalonyl-CoA synthetase: ACSF3.
  Uracil <=> Pseudouridine 5'-phosphate. Uracil + D-Ribose 5-phosphate <=> Pseudouridine 5'-phosphate + H2O (R01055, EC 4.2.1.70). Catalysed by pseudouridylate synthase / pseudouridine kinase: 136361652.
  CMP <=> Cytidine. ATP + Cytidine <=> ADP + CMP (R00513, EC 2.7.1.48). Catalysed by uridine kinase: 136358618, UCK2 (136364745), UCKL1 (136368538), UCK1 (136369749).
  CMP <=> Cytidine. UTP + Cytidine <=> UDP + CMP (R00516). Catalysed by uridine kinase: 136358618, UCK2, UCKL1, UCK1.
  CMP <=> Cytidine. GTP + Cytidine <=> GDP + CMP (R00517, EC 2.7.1.48). Catalysed by uridine kinase: 136358618, UCK2, UCKL1, UCK1.
  CMP <=> Cytidine. dATP + Cytidine <=> dADP + CMP (R01548). Catalysed by uridine kinase: 136358618, UCK2, UCKL1, UCK1.
  CMP <=> Cytidine. dGTP + Cytidine <=> dGDP + CMP (R02091). Catalysed by uridine kinase: 136358618, UCK2, UCKL1, UCK1.
  CMP <=> Cytidine. dCTP + Cytidine <=> dCDP + CMP (R02371). Catalysed by uridine kinase: 136358618, UCK2, UCKL1, UCK1.
  CMP <=> Cytidine. dUTP + Cytidine <=> dUDP + CMP (R02372). Catalysed by uridine kinase: 136358618, UCK2, UCKL1, UCK1.
  CTP <=> CDP. CTP + H2O <=> CDP + Orthophosphate (R00569, EC 3.6.1.5). Catalysed by apyrase: ENTPD3, ENTPD1, ENTPD8, 136369633, 136369634.
  CDP <=> CMP. ATP + CMP <=> ADP + CDP (R00512, EC 2.7.4.14). Catalysed by UMP-CMP kinase: CMPK1.
  CDP <=> CMP. CDP + H2O <=> CMP + Orthophosphate (R00514, EC 3.6.1.5). Catalysed by apyrase: ENTPD3, ENTPD1, ENTPD8, 136369633, 136369634.
  UTP <=> UDP. UTP + H2O <=> UDP + Orthophosphate (R00159, EC 3.6.1.5). Catalysed by apyrase: ENTPD3, ENTPD1, ENTPD8, 136369633, 136369634.
  dUDP <=> dUMP. ATP + dUMP <=> ADP + dUDP (R02098, EC 2.7.4.9). Catalysed by dTMP kinase: DTYMK.
  L-Lysine + Biotin <=> Biocytin. Biocytin + H2O <=> Biotin + L-Lysine (R01077, EC 3.5.1.12). Catalysed by biotinidase: BTD (136361508).
  D-Proline <=> 1-Pyrroline-2-carboxylate. D-Proline + Oxygen <=> 1-Pyrroline-2-carboxylate + Hydrogen peroxide (R02894, EC 1.4.3.3). Catalysed by D-amino-acid oxidase: DAO.
  Cadaverine <=> 5-Aminopentanal. Cadaverine + H2O + Oxygen <=> 5-Aminopentanal + Ammonia + Hydrogen peroxide (R06740, EC 1.4.3.21). Catalysed by primary-amine oxidase: 136372246, 136372247.
  (S)-2,3,4,5-Tetrahydropyridine-2-carboxylate <=> L-Pipecolate. L-Pipecolate + Oxygen <=> (S)-2,3,4,5-Tetrahydropyridine-2-carboxylate + Hydrogen peroxide (R02204, EC 1.5.3.7). Catalysed by sarcosine oxidase / L-pipecolate oxidase: PIPOX.
  L-Serine <=> D-Serine (R00589, EC 5.1.1.18). Catalysed by serine racemase: SRR (136370095).
  D-Serine <=> Pyruvate. D-Serine <=> Pyruvate + Ammonia (R00221, EC 4.3.1.18). Catalysed by D-serine ammonia-lyase: 136362328.
  L-Serine <=> Dehydroalanine. L-Serine <=> Dehydroalanine + H2O (R00590, EC 4.3.1.17). Catalysed by L-serine/L-threonine ammonia-lyase: SDSL.
  L-Serine <=> 5,10-Methylenetetrahydromethanopterin. L-Serine + 5,6,7,8-Tetrahydromethanopterin <=> 5,10-Methylenetetrahydromethanopterin + Glycine + H2O (R09099, EC 2.1.2.1). Catalysed by glycine hydroxymethyltransferase: SHMT1, SHMT2.
  Chitin <=> N-Acetyl-D-glucosamine. Chitin + H2O <=> N-Acetyl-D-glucosamine + Chitin (R01206, EC 3.2.1.14). Catalysed by chitinase: 136371714.
  Chitin <=> Chitobiose. Chitin + H2O <=> Chitobiose + Chitin (R02334, EC 3.2.1.14). Catalysed by chitinase: 136371714.
  Chitobiose <=> N-Acetyl-D-glucosamine. Chitobiose + H2O <=> 2 N-Acetyl-D-glucosamine (R00022, EC 3.2.1.52). Catalysed by hexosaminidase: HEXA, HEXB.
  Uroporphyrinogen I <=> Coproporphyrinogen I. Uroporphyrinogen I <=> Coproporphyrinogen I + 4 CO2 (R04972, EC 4.1.1.37). Catalysed by uroporphyrinogen decarboxylase: UROD.
  Heme <=> Biliverdin. Heme + 3 [Reduced NADPH---hemoprotein reductase] + 3 Oxygen <=> Biliverdin + CO + Fe2+ + 3 [Oxidized NADPH---hemoprotein reductase] + 3 H2O (R00311, EC 1.14.14.18). Catalysed by heme oxygenase 1: HMOX1 (136375072).
  Heme <=> Cytochrome c. Cytochrome c <=> Apocytochrome c + Heme (R02480, EC 4.4.1.17). Catalysed by cytochrome c heme-lyase: HCCS (136365001).
  Heme <=> Heme O. Heme + H2O + trans,trans-Farnesyl diphosphate <=> Heme O + Diphosphate (R07411, EC 2.5.1.141). Catalysed by heme o synthase: COX10 (136369195).
  Heme O <=> Heme A. Heme O + H2O + 2 Acceptor <=> Heme A + 2 Reduced acceptor (R07412, EC 1.17.99.9). Catalysed by heme a synthase: COX15 (136364133).
  L-Proline <=> Hydroxyproline. L-Proline + 2-Oxoglutarate + Oxygen <=> Hydroxyproline + Succinate + CO2 (R01252, EC 1.14.11.2). Catalysed by prolyl 4-hydroxylase: P4HA1 (136364364), P4HA2 (136367417), P4HA3 (136375303).
  Hydroxyproline <=> L-1-Pyrroline-3-hydroxy-5-carboxylate. Hydroxyproline + NAD+ <=> L-1-Pyrroline-3-hydroxy-5-carboxylate + NADH + H+ (R03291, EC 1.5.1.2). Catalysed by pyrroline-5-carboxylate reductase: PYCR1, PYCR3.
  Hydroxyproline <=> L-1-Pyrroline-3-hydroxy-5-carboxylate. Hydroxyproline + NADP+ <=> L-1-Pyrroline-3-hydroxy-5-carboxylate + NADPH + H+ (R03293, EC 1.5.1.2). Catalysed by pyrroline-5-carboxylate reductase: PYCR1, PYCR3.
  alpha-D-Ribose 1-phosphate <=> D-Ribose 5-phosphate (R01057, EC 5.4.2.2, 5.4.2.7). Catalysed by phosphoglucomutase: PGM1; phosphoglucomutase / phosphopentomutase: PGM2.
  UMP <=> UTP. UTP + H2O <=> UMP + Diphosphate (R00662, EC 3.6.1.9, 3.6.1.-). Catalysed by ectonucleotide pyrophosphatase/phosphodiesterase family member 1/3: ENPP1, ENPP3; putative bifunctional nucleoside triphosphate pyrophosphatase / methyltransferase: ASMTL.
  UMP <=> Uridine. UMP + H2O <=> Uridine + Orthophosphate (R00963, EC 3.1.3.5). Catalysed by 5'-nucleotidase: NT5C1B, 136362422, NT5C2, NT5M, NT5C, NT5C1A, 136372522; 5'-nucleotidase: NT5E.
  UMP <=> Uridine. UTP + Uridine <=> UDP + UMP (R00967). Catalysed by uridine kinase: 136358618, UCK2, UCKL1, UCK1.
  UMP <=> Uridine. GTP + Uridine <=> GDP + UMP (R00968, EC 2.7.1.48). Catalysed by uridine kinase: 136358618, UCK2, UCKL1, UCK1.
  UMP <=> Uridine. ITP + Uridine <=> IDP + UMP (R00970). Catalysed by uridine kinase: 136358618, UCK2, UCKL1, UCK1.
  UMP <=> Uridine. dGTP + Uridine <=> dGDP + UMP (R01880). Catalysed by uridine kinase: 136358618, UCK2, UCKL1, UCK1.
  UMP <=> Uridine. dTTP + Uridine <=> dTDP + UMP (R02097). Catalysed by uridine kinase: 136358618, UCK2, UCKL1, UCK1.
  UMP <=> Uridine. dCTP + Uridine <=> dCDP + UMP (R02327). Catalysed by uridine kinase: 136358618, UCK2, UCKL1, UCK1.
  UMP <=> Uridine. dUTP + Uridine <=> dUDP + UMP (R02332). Catalysed by uridine kinase: 136358618, UCK2, UCKL1, UCK1.
  Riboflavin <=> FMN. FMN + H2O <=> Riboflavin + Orthophosphate (R00548, EC 3.1.3.2). Catalysed by lysosomal acid phosphatase: ACP2 (136362513).
  FAD <=> FMN. FAD + H2O <=> AMP + FMN (R00160, EC 3.6.1.9). Catalysed by ectonucleotide pyrophosphatase/phosphodiesterase family member 1/3: ENPP1, ENPP3.
  Thiamin diphosphate <=> Thiamin monophosphate. Thiamin diphosphate + H2O <=> Thiamin monophosphate + Orthophosphate (R00615, EC 3.6.1.15). Catalysed by nucleoside-triphosphatase: NTPCR.
  Thiamin diphosphate <=> Thiamin triphosphate. Thiamin diphosphate + ADP <=> Thiamin triphosphate + AMP (R11319, EC 2.7.4.3). Catalysed by adenylate kinase: AK7, AK5, AK4, AK1, AK8, AK2.
  1-Phosphatidyl-D-myo-inositol <=> Inositol 1-phosphate. 1-Phosphatidyl-D-myo-inositol + H2O <=> Inositol 1-phosphate + 1,2-Diacyl-sn-glycerol (R03332, EC 3.1.4.11, 4.6.1.13). Catalysed by phosphatidylinositol phospholipase C, gamma-1: PLCG1, 136372409; 1-phosphatidylinositol phosphodiesterase: 136364813; phosphatidylinositol phospholipase C, delta: PLCD1, PLCD4, PLCD3; phosphatidylinositol phospholipase C, beta: PLCB4, PLCB1, PLCB2; phosphatidylinositol phospholipase C, gamma-2: PLCG2; phosphatidylinositol phospholipase C, epsilon: PLCE1; phosphatidylinositol phospholipase C, zeta: PLCZ1; phosphatidylinositol phospholipase C, eta: PLCH1, PLCH2.
  Inositol 1-phosphate <=> myo-Inositol. Inositol 1-phosphate + H2O <=> myo-Inositol + Orthophosphate (R01185, EC 3.1.3.25). Catalysed by myo-inositol-1(or 4)-monophosphatase: IMPA2, IMPA1.
  1-Phosphatidyl-D-myo-inositol <=> 1-Phosphatidyl-1D-myo-inositol 3-phosphate. ATP + 1-Phosphatidyl-D-myo-inositol <=> ADP + 1-Phosphatidyl-1D-myo-inositol 3-phosphate (R03362, EC 2.7.1.137, 2.7.1.154). Catalysed by phosphatidylinositol 3-kinase: PIK3C3 (136374155); phosphatidylinositol-4-phosphate 3-kinase: PIK3C2G (136361530), PIK3C2A (136362381), PIK3C2B (136371721).
  1-Phosphatidyl-D-myo-inositol <=> 1-Phosphatidyl-1D-myo-inositol 3-phosphate. 1-Phosphatidyl-1D-myo-inositol 3-phosphate + H2O <=> 1-Phosphatidyl-D-myo-inositol + Orthophosphate (R03363, EC 3.1.3.64, 3.1.3.67). Catalysed by myotubularin: MTM1 (136370573); phosphatidylinositol-3,4,5-trisphosphate 3-phosphatase and dual-specificity protein phosphatase PTEN: PTEN (136364387).
  1-Phosphatidyl-D-myo-inositol <=> 1-Phosphatidyl-1D-myo-inositol 4-phosphate. 1-Phosphatidyl-1D-myo-inositol 4-phosphate + H2O <=> 1-Phosphatidyl-D-myo-inositol + Orthophosphate (R11680, EC 3.1.3.-). Catalysed by phosphatidylinositol 4-phosphatase: SACM1L (136362746); phosphatidylinositol 4-phosphatase: INPP5F (136363986).
  1-Phosphatidyl-1D-myo-inositol 4-phosphate <=> 1-Phosphatidyl-D-myo-inositol 4,5-bisphosphate. 1-Phosphatidyl-D-myo-inositol 4,5-bisphosphate + H2O <=> 1-Phosphatidyl-1D-myo-inositol 4-phosphate + Orthophosphate (R04404, EC 3.1.3.36). Catalysed by inositol polyphosphate 5-phosphatase INPP5B/F: OCRL (136370428), INPP5B (136371267); inositol polyphosphate 5-phosphatase INPP5E: INPP5E (136369806); synaptojanin: SYNJ2 (136359158), SYNJ1 (136375311).
  1-Phosphatidyl-1D-myo-inositol 4-phosphate <=> 1-Phosphatidyl-1D-myo-inositol 3,4-bisphosphate. ATP + 1-Phosphatidyl-1D-myo-inositol 4-phosphate <=> ADP + 1-Phosphatidyl-1D-myo-inositol 3,4-bisphosphate (R05795, EC 2.7.1.154). Catalysed by phosphatidylinositol-4-phosphate 3-kinase: PIK3C2G, PIK3C2A, PIK3C2B.
  1-Phosphatidyl-1D-myo-inositol 3,4-bisphosphate <=> 1-Phosphatidyl-1D-myo-inositol 3-phosphate. 1-Phosphatidyl-1D-myo-inositol 3,4-bisphosphate + H2O <=> 1-Phosphatidyl-1D-myo-inositol 3-phosphate + Orthophosphate (R07299, EC 3.1.3.66). Catalysed by inositol polyphosphate-4-phosphatase: INPP4A, INPP4B.
  (GlcN)1 (Ino-P)1 <=> 6-(alpha-D-glucosaminyl)-1D-myo-inositol. G00144 + H2O <=> 6-(alpha-D-glucosaminyl)-1D-myo-inositol + Phosphatidate (R06623, EC 3.1.4.50). Catalysed by glycosylphosphatidylinositol phospholipase D: GPLD1 (136364147).
  (GlcN)1 (Ino(acyl)-P)1 (Man)3 (EtN)1 (P)1 <=> (GlcN)1 (Ino(acyl)-P)1 (Man)4 (EtN)1 (P)1. Dolichyl phosphate D-mannose + G00149 <=> Dolichyl phosphate + G00140 (R07129, EC 2.4.1.-). Catalysed by GPI mannosyltransferase 4: PIGZ (136365691).
  (GlcN)1 (Ino(acyl)-P)1 (Man)4 (EtN)1 (P)1 <=> (GlcN)1 (Ino(acyl)-P)1 (Man)4 (EtN)2 (P)2. Phosphatidylethanolamine + G00140 <=> 1,2-Diacyl-sn-glycerol + G00141 (R05923, EC 2.7.-.-). Catalysed by GPI ethanolamine phosphate transferase 2/3 subunit F: PIGF; GPI ethanolamine phosphate transferase 3 subunit O: PIGO.
  (GlcN)1 (Ino(acyl)-P)1 (Man)4 (EtN)2 (P)2 <=> (GlcN)1 (Ino(acyl)-P)1 (Man)4 (EtN)3 (P)3. Phosphatidylethanolamine + G00141 <=> 1,2-Diacyl-sn-glycerol + G00151 (R05924, EC 2.7.-.-). Catalysed by GPI ethanolamine phosphate transferase 2/3 subunit F: PIGF; ethanolamine phosphate transferase 2 subunit G: PIGG.
  2-Polyprenyl-6-methoxyphenol <=> 2-Polyprenyl-6-methoxy-1,4-benzoquinone. 2-Polyprenyl-6-methoxyphenol + Oxygen <=> 2-Polyprenyl-6-methoxy-1,4-benzoquinone + H2O (R08773, EC 1.14.13.-). Catalysed by 4-hydroxy-3-polyprenylbenzoate 5-hydroxylase / 2-methoxy-6-polyprenylphenol 4-hydroxylase: COQ6.
  2-Polyprenyl-6-methoxy-1,4-benzoquinone <=> 2-Polyprenyl-3-methyl-6-methoxy-1,4-benzoquinone. 2-Polyprenyl-6-methoxy-1,4-benzoquinone + S-Adenosyl-L-methionine <=> 2-Polyprenyl-3-methyl-6-methoxy-1,4-benzoquinone + S-Adenosyl-L-homocysteine (R08774). Catalysed by 2-methoxy-6-polyprenyl-1,4-benzoquinol methylase: COQ5.
  UDP-glucose <=> D-Glucose 1-phosphate. UDP-glucose + H2O <=> UMP + D-Glucose 1-phosphate (R00287, EC 3.6.1.9). Catalysed by ectonucleotide pyrophosphatase/phosphodiesterase family member 1/3: ENPP1, ENPP3.
  Sucrose <=> D-Glucose + D-Fructose. Sucrose + H2O <=> D-Fructose + D-Glucose (R00801, EC 3.2.1.20). Catalysed by alpha-glucosidase: 136361011; maltase-glucoamylase: SI; lysosomal alpha-glucosidase: 136367896, GAA (136369434); neutral alpha-glucosidase C: GANC (136362583).
  D-Glucose 1-phosphate <=> alpha-D-Glucose 1,6-bisphosphate. 3-Phospho-D-glyceroyl phosphate + D-Glucose 1-phosphate <=> 3-Phospho-D-glycerate + alpha-D-Glucose 1,6-bisphosphate (R01660, EC 2.7.1.106). Catalysed by glucose-1,6-bisphosphate synthase: PGM2L1 (136375315).
  Cellobiose <=> D-Glucose. Cellobiose + H2O <=> 2 D-Glucose (R00306, EC 3.2.1.21). Catalysed by beta-glucosidase: 136371220.
  Cellodextrin <=> Cellobiose. Cellodextrin + (n-2) H2O <=> (n-2) D-Glucose + Cellobiose (R02887, EC 3.2.1.21). Catalysed by beta-glucosidase: 136371220.
  beta-D-Glucoside <=> D-Glucose. beta-D-Glucoside + H2O <=> D-Glucose + ROH (R03527, EC 3.2.1.21). Catalysed by beta-glucosidase: 136371220.
  UDP-glucuronate <=> D-Glucuronate. UDP-glucuronate + H2O <=> UDP + D-Glucuronate (R08615, EC 2.4.1.17). Catalysed by glucuronosyltransferase: 136360483, 136360486, 136363267, 136363287, 136363769, 136363772, 136363773, 136363784, 136363785.
  D-Glucuronolactone <=> D-Glucarate. D-Glucuronolactone + NAD+ + 2 H2O <=> D-Glucarate + NADH + H+ (R02957, EC 1.2.1.3). Catalysed by aldehyde dehydrogenase (NAD+): ALDH2, 136370175; aldehyde dehydrogenase family 9 member A1: ALDH9A1; aldehyde dehydrogenase family 7 member A1: ALDH7A1.
  L-Arabitol <=> L-Arabinose. L-Arabitol + NAD+ <=> L-Arabinose + NADH + H+ (R01758, EC 1.1.1.21). Catalysed by aldehyde reductase: 136361552.
  L-Arabitol <=> L-Arabinose. L-Arabitol + NADP+ <=> L-Arabinose + NADPH + H+ (R01759, EC 1.1.1.21). Catalysed by aldehyde reductase: 136361552.
  (GlcNAc)3 (Man)3 (Asn)1 <=> (GlcNAc)3 (LFuc)1 (Man)3 (Asn)1. GDP-L-fucose + G00014 <=> GDP + G10770 (R09319, EC 2.4.1.68). Catalysed by glycoprotein 6-alpha-L-fucosyltransferase: FUT8.
  (Gal)1 (GlcNAc)3 (LFuc)1 (Man)3 (Asn)1 <=> (Gal)1 (GlcNAc)2 (LFuc)1 (Man)3 (Asn)1. G13057 + H2O <=> N-Acetyl-D-glucosamine + G13058 (R09323, EC 3.2.1.52). Catalysed by hexosaminidase: 136368009, HEXD (136369322).
  Indole-3-acetaldehyde <=> Indole-3-acetate. Indole-3-acetaldehyde + NAD+ + H2O <=> Indole-3-acetate + NADH + H+ (R02678, EC 1.2.1.3). Catalysed by aldehyde dehydrogenase (NAD+): ALDH2, 136370175; aldehyde dehydrogenase family 9 member A1: ALDH9A1; aldehyde dehydrogenase family 7 member A1: ALDH7A1.
  L-Tryptophan <=> Indolepyruvate. L-Tryptophan + H2O + Oxygen <=> Indolepyruvate + Ammonia + Hydrogen peroxide (R00677, EC 1.4.3.2). Catalysed by L-amino-acid oxidase: IL4I1.
  L-Formylkynurenine <=> Formylanthranilate. L-Formylkynurenine + H2O <=> Formylanthranilate + L-Alanine (R03936, EC 3.7.1.3). Catalysed by kynureninase: KYNU.
  Formylanthranilate <=> Anthranilate. Formylanthranilate + H2O <=> Formate + Anthranilate (R00988, EC 3.5.1.9). Catalysed by arylformamidase: AFMID.
  Anthranilate <=> L-Kynurenine. L-Kynurenine + H2O <=> Anthranilate + L-Alanine (R00987, EC 3.7.1.3). Catalysed by kynureninase: KYNU.
  L-Kynurenine <=> 4-(2-Aminophenyl)-2,4-dioxobutanoate. L-Kynurenine + 2-Oxoglutarate <=> 4-(2-Aminophenyl)-2,4-dioxobutanoate + L-Glutamate (R01956, EC 2.6.1.7). Catalysed by kynurenine---oxoglutarate transaminase / cysteine-S-conjugate beta-lyase / glutamine---phenylpyruvate transaminase: KYAT3, KYAT1; kynurenine/2-aminoadipate aminotransferase: AADAT.
  3-Hydroxyanthranilate <=> Cinnavalininate. 2 3-Hydroxyanthranilate + 4 Oxygen <=> Cinnavalininate + 2 Superoxide + 2 Hydrogen peroxide + 2 H+ (R02670, EC 1.11.1.6). Catalysed by catalase: CAT.
  Nicotinate D-ribonucleotide <=> Nicotinate. Nicotinate D-ribonucleotide + Diphosphate + ADP + Orthophosphate <=> Nicotinate + 5-Phospho-alpha-D-ribose 1-diphosphate + ATP + H2O + H+ (R01724, EC 6.3.4.21). Catalysed by nicotinate phosphoribosyltransferase: NAPRT (136372510).
  Nicotinamide <=> 1-Methylnicotinamide. S-Adenosyl-L-methionine + Nicotinamide + H+ <=> S-Adenosyl-L-homocysteine + 1-Methylnicotinamide (R01269, EC 2.1.1.1). Catalysed by nicotinamide N-methyltransferase: NNMT (136370947).
  1-Methylnicotinamide <=> N1-Methyl-4-pyridone-5-carboxamide. 1-Methylnicotinamide + Oxygen + H2O <=> N1-Methyl-4-pyridone-5-carboxamide + Hydrogen peroxide + H+ (R04085, EC 1.2.3.1). Catalysed by aldehyde oxidase: AOX1.
  1-Methylnicotinamide <=> N1-Methyl-2-pyridone-5-carboxamide. 1-Methylnicotinamide + Oxygen + H2O <=> N1-Methyl-2-pyridone-5-carboxamide + Hydrogen peroxide + H+ (R08408, EC 1.2.3.1). Catalysed by aldehyde oxidase: AOX1.
  Nicotinate D-ribonucleotide <=> Deamino-NAD+. Deamino-NAD+ + H2O <=> AMP + Nicotinate D-ribonucleotide (R03004, EC 3.6.1.22, 3.6.1.9). Catalysed by ectonucleotide pyrophosphatase/phosphodiesterase family member 1/3: ENPP1, ENPP3; NAD+ diphosphatase: NUDT13 (136364363), NUDT12 (136374358).
  Nicotinate D-ribonucleotide <=> Nicotinate D-ribonucleoside. Nicotinate D-ribonucleotide + H2O <=> Nicotinate D-ribonucleoside + Orthophosphate (R03346, EC 3.1.3.5). Catalysed by 5'-nucleotidase: NT5C1B, 136362422, NT5C2, NT5M, NT5C, NT5C1A, 136372522; 5'-nucleotidase: NT5E.
  Nicotinate D-ribonucleoside <=> Nicotinate. Nicotinate D-ribonucleoside + Orthophosphate <=> Nicotinate + alpha-D-Ribose 1-phosphate + H+ (R02295, EC 2.4.2.1). Catalysed by purine-nucleoside phosphorylase: PNP.
  Nicotinate D-ribonucleotide <=> Nicotinate D-ribonucleoside. Nicotinate D-ribonucleotide + ADP <=> Nicotinate D-ribonucleoside + ATP (R03347, EC 2.7.1.173). Catalysed by nicotinamide/nicotinate riboside kinase: 136367042, NMRK2 (136371800), NMRK1 (136373790).
  NAD+ <=> Nicotinamide. NAD+ + H2O <=> Nicotinamide + ADP-ribose (R00102, EC 3.2.2.6). Catalysed by ADP-ribosyl cyclase 1: 136360172, 136374700; ADP-ribosyl cyclase 2: 136360217; NAD(+) hydrolase SARM1: SARM1 (136370096).
  NAD+ <=> NADP+. ATP + NAD+ <=> ADP + NADP+ (R00104, EC 2.7.1.23). Catalysed by NAD+ kinase: NADK (136370639), NADK2 (136373896).
  NAD+ <=> Nicotinamide. NAD+ + Histone N6-acetyl-L-lysine + H2O <=> Nicotinamide + Histone-L-lysine + O-Acetyl-ADP-ribose + H+ (R10633, EC 2.3.1.286). Catalysed by NAD-dependent protein deacetylase sirtuin 1: SIRT1 (136364444); NAD-dependent protein deacetylase sirtuin 3: SIRT3 (136362244); NAD-dependent protein deacetylase/lipoamidase sirtuin 4: SIRT4 (136368865); NAD-dependent protein deacetylase sirtuin 5: SIRT5 (136364291); NAD-dependent protein deacetylase sirtuin 6: SIRT6 (136371963); NAD-dependent protein deacetylase sirtuin 7: SIRT7 (136369384).
  NAD+ <=> Nicotinamide. NAD+ + Protein N6-acetyl-L-lysine + H2O <=> Nicotinamide + Protein lysine + O-Acetyl-ADP-ribose + H+ (R10634, EC 2.3.1.286). Catalysed by NAD-dependent protein deacetylase sirtuin 1: SIRT1; NAD-dependent protein deacetylase sirtuin 3: SIRT3; NAD-dependent protein deacetylase/lipoamidase sirtuin 4: SIRT4; NAD-dependent protein deacetylase sirtuin 5: SIRT5; NAD-dependent protein deacetylase sirtuin 6: SIRT6; NAD-dependent protein deacetylase sirtuin 7: SIRT7.
  NAD+ <=> NADP+. NADPH + NAD+ + H+ <=> NADP+ + NADH + H+ (R13176, EC 7.1.1.1). Catalysed by proton-translocating NAD(P)+ transhydrogenase: NNT (136374095).
  dGDP <=> dGTP. dGTP + Pyruvate <=> dGDP + Phosphoenolpyruvate (R01858, EC 2.7.1.40). Catalysed by pyruvate kinase: PKM.

Name of this pathway: Metabolic pathways - Sylvia atricapilla (blackcap)
KEGG pathway sati01100
